Aminoacyl-tRNA biosynthesis in Helicobacter pylori J99
Subsystem of 85963.7 (emmamglass/Bacterial_Pathogens_GENRE_Database), a genome-scale metabolic model of Helicobacter pylori J99. It holds 19 reactions and 25 genes.
The model file names no subsystems; reactions are grouped by the subsystem or pathway that their identifiers have in BiGG, VMH, KEGG or MetaCyc, so a group may be only a fragment of its pathway.
Identifiers like hpj:jhp_0560 are KEGG genes, often of other species, which seem to stand in for this genome's matching genes.

- L-Aspartate + tRNA(Asp) + ATP <=> L-Aspartyl-tRNA(Asp) + PPi + AMP + H+ in the cytosol. Aspartyl-tRNA synthetase (EC 6.1.1.12, 6.1.1.23), encoded by hpj:jhp_0560.
- tRNA(Gly) + ATP + Glycine <=> Glycyl-tRNA(Gly) + PPi + AMP + H+ in the cytosol. Glycine:tRNA(Gly) ligase (AMP-forming) (EC 6.1.1.14), encoded by hpj:jhp_0906 or hpj:jhp_0894.
- L-Phenylalanine + tRNA(Phe) + ATP <=> L-Phenylalanyl-tRNA(Phe) + PPi + AMP + H+ in the cytosol. L-Phenylalanine:tRNA(Ala) ligase (AMP-forming) (EC 6.1.1.20), encoded by hpj:jhp_0978 or hpj:jhp_0979.
- tRNA(Lys) + ATP + L-Lysine <=> L-Lysyl-tRNA + PPi + AMP in the cytosol. L-Lysine:tRNALys ligase (AMP-forming) (EC 6.1.1.6), encoded by ahk:NCTC10172_01115 or hpj:jhp_0170.
- L-Alanine + tRNA(Ala) + ATP <=> L-Alanyl-tRNA + PPi + AMP + H+ in the cytosol. Alanine---Trna Ligase (EC 6.1.1.7), encoded by hpj:jhp_1162.
- L-Isoleucine + tRNA(Ile) + ATP <=> L-Isoleucyl-tRNA(Ile) + PPi + AMP + H+ in the cytosol. Isoleucyl-tRNA synthetase (EC 6.1.1.5), encoded by hpj:jhp_1317 or gxl:H845_2502.
- tRNA(Cys) + ATP + L-Cysteine <=> L-Cysteinyl-tRNA(Cys) + PPi + AMP + H+ in the cytosol. L-Cysteine:tRNA(Cys) ligase (AMP-forming) (EC 6.1.1.16), encoded by hpj:jhp_0818.
- L-Histidine + tRNA(His) + ATP <=> L-Histidyl-tRNA(His) + PPi + AMP + H+ in the cytosol. Histidyl-tRNA synthetase (EC 6.1.1.21), encoded by hpj:jhp_1115.
- tRNA(Tyr) + ATP + L-Tyrosine <=> L-Tyrosyl-tRNA(Tyr) + PPi + AMP + H+ in the cytosol. L-Tyrosine:tRNA(Tyr) ligase (AMP-forming) (EC 6.1.1.1), encoded by hpj:jhp_0711 or mbc:MYB_02065.
- L-Arginine + tRNA(Arg) + ATP <=> L-Arginyl-tRNA + PPi + AMP + H+ in the cytosol. Arginyl-tRNA synthetase (EC 6.1.1.19), encoded by hpj:jhp_0302.
- tRNA(Val) + ATP + L-Valine <=> L-Valyl-tRNA(Val) + PPi + AMP + H+ in the cytosol. L-Valine:tRNAVal ligase (AMP-forming) (EC 6.1.1.9), encoded by hpj:jhp_1080.
- tRNA(Thr) + ATP + L-Threonine <=> L-Threonyl-tRNA(Thr) + PPi + AMP + 2 H+ in the cytosol. L-Threonine:tRNA(Thr) ligase (AMP-forming) (EC 6.1.1.3), encoded by hpj:jhp_0113.
- tRNA(Pro) + ATP + L-Proline <=> L-Prolyl-tRNA(Pro) + PPi + AMP + 2 H+ in the cytosol. L-Proline:tRNA(Pro) ligase (AMP-forming) (EC 6.1.1.15), encoded by hpj:jhp_0223.
- tRNA(Trp) + ATP + L-Tryptophan <=> L-Tryptophanyl-tRNA(Trp) + PPi + AMP + H+ in the cytosol. L-Tryptophan -tRNA(Trp) ligase (AMP-forming) (EC 6.1.1.2), encoded by hpj:jhp_1174.
- tRNA(Leu) + ATP + L-Leucine <=> L-Leucyl-tRNA + PPi + AMP + H+ in the cytosol. L-Leucine:tRNA(Leu) ligase (AMP-forming) (EC 6.1.1.4), encoded by hpj:jhp_1452.
- tRNA(Ser) + ATP + L-Serine <=> L-Seryl-tRNA(Ser) + PPi + AMP + 2 H+ in the cytosol. L-Serine:tRNA(Ser) ligase (AMP-forming) (EC 6.1.1.11), encoded by hpj:jhp_1373.
- tRNA(Met) + ATP + L-Methionine <=> PPi + AMP + H+ + L-Methionyl-tRNA in the cytosol. L-Methionine:tRNAMet ligase (AMP-forming) (EC 6.1.1.10), encoded by hpj:jhp_0967.
- Glu-tRNA(Gln) + H2O + ATP + L-Glutamine <=> Gln-tRNA(Gln) + ADP + Phosphate + L-Glutamate + H+ in the cytosol. Glu-Trna(Gln):L-Glutamine Amido-Ligase(Adp-Forming) (EC 6.3.5.7), encoded by hpj:jhp_0603 or hpj:jhp_0909 or hpj:jhp_0769.
- Asn-tRNA(Asn) + ADP + Phosphate + L-Glutamate + 2 H+ <=> Asp-tRNA(Asn) + H2O + ATP + L-Glutamine in the cytosol. Asp-tRNA(Asn):L-glutamine amido-ligase (ADP-forming) (EC 6.3.5.6), encoded by hpj:jhp_0603 or hpj:jhp_0909 or hpj:jhp_0769.

Genes: hpj:jhp_0560, hpj:jhp_0906, hpj:jhp_0894, hpj:jhp_0978, hpj:jhp_0979, ahk:NCTC10172_01115, hpj:jhp_0170, hpj:jhp_1162, hpj:jhp_1317, gxl:H845_2502, hpj:jhp_0818, hpj:jhp_1115, hpj:jhp_0603, hpj:jhp_0909, hpj:jhp_0769, hpj:jhp_0711, mbc:MYB_02065, hpj:jhp_0302, hpj:jhp_1080, hpj:jhp_0113, hpj:jhp_0223, hpj:jhp_1174, hpj:jhp_1452, hpj:jhp_1373, hpj:jhp_0967